Glyoxylate and dicarboxylate metabolism in Bacillus atrophaeus 1013 2
Subsystem of AGORA2 Bacillus atrophaeus 1013 2, a genome-scale metabolic model of Bacillus atrophaeus 1013 2, version 2.01. It holds 12 reactions and 23 genes.

- 2-Hydroxy-3-oxoadipate + CO2 <=> 2-Oxoglutarate + glyoxylate + H+ in the cytosol. 2-Hydroxy-3-oxoadipate glyoxylate-lyase (carboxylating), encoded by WP_003324914.1 or BATR132_RS14680.
- Oxidized ferredoxin + 2 L-glutamate <=> 2-Oxoglutarate + Reduced ferredoxin + L-glutamine in the cytosol. glu-L[c]:ferredoxin oxidoreductase (transaminating) (EC 1.4.7.1), encoded by 723889.3.3982_5.peg.
- glyoxylate + H2O + NAD+ => 2 H+ + NADH + oxalate(2-) in the cytosol. Glyoxylate Oxidase, encoded by WP_003326441.1 or BATR132_RS08245 or WP_003327962.1 or BATR132_RS19180 or WP_003328354.1 or BATR132_RS05515 or WP_003326192.1 or BATR132_RS07200.
- glyoxylate + H+ + NADH => glycolate + NAD+ in the cytosol. Glycolate dehydrogenase (NAD) (EC 1.1.1.26), encoded by ((BATR132_RS08380 or BATR132_RS15890) and BATR132_RS15890) or BATR132_RS15890.
- glycolate + O2 => glyoxylate + Hydrogen peroxide in the cytosol. Glycolate oxidase (EC 1.1.3.15), encoded by WP_003325165.1 or (BATR132_RS08965 and unknown gene).
- glyoxylate + H+ + NADPH => glycolate + NADP+ in the cytosol. Glycolate Dehydrogenase (NADP) (EC 1.1.1.79), encoded by BATR132_RS15890 and (BATR132_RS08380 or BATR132_RS15890).
- Formate + NAD+ => CO2 + NADH in the cytosol. Formate Dehydrogenase (EC 1.2.1.2), encoded by (BATR132_RS03185 or BATR132_RS00240) or (BATR132_RS06625 or BATR132_RS08375) or BATR132_RS06060.
- H+ + L-tartrate <=> CO2 + D-glycerate in the cytosol. (R,R)-tartrate carboxy-lyase (D-glycerate-forming) (EC 4.1.1.73), encoded by BATR132_RS06760 and BATR132_RS06760.
- 2-Hydroxy-3-oxopropanoate + H+ + NADPH <=> D-glycerate + NADP+ in the cytosol. tartronate semialdehyde reductase, NADP (EC 1.1.1.60), encoded by BATR132_RS11590 or BATR132_RS11590.
- NAD+ + L-tartrate <=> H+ + NADH + Oxaloglycolate in the cytosol. tartrate dehydrogenase (EC 1.1.1.93), encoded by (BATR132_RS06760 and BATR132_RS06760) or (WP_013390714.1 or BATR132_RS06760).
- NAD+ + meso-Tartrate <=> H+ + NADH + Oxaloglycolate in the cytosol. meso-Tartaric acid:NAD+ oxidoreductase (EC 1.1.1.93), encoded by (BATR132_RS06760 and BATR132_RS06760) or (BATR132_RS06760 or WP_013390714.1).
- 2-Hydroxy-3-oxopropanoate + H+ + NADH => D-glycerate + NAD+ in the cytosol. tartronate semialdehyde reductase irreversible, encoded by BATR132_RS11590 or BATR132_RS11590.

Genes: WP_003324914.1, BATR132_RS14680, BATR132_RS03185, BATR132_RS00240, BATR132_RS06625, BATR132_RS08375, BATR132_RS06060, 723889.3.3982_5.peg, WP_003326441.1, BATR132_RS08245, WP_003327962.1, BATR132_RS19180, WP_003328354.1, BATR132_RS05515, WP_003326192.1, BATR132_RS07200, BATR132_RS08380, BATR132_RS15890, WP_003325165.1, BATR132_RS08965, BATR132_RS06760, WP_013390714.1, BATR132_RS11590